iteration3_140423_iDMisotopomer_Toya2010comparison_PGI (dmccloskey/SBaaS): Oxidative Phosphorylation
Organism: Escherichia coli str. K-12 substr. MG1655
35 reactions and 51 genes.

reaction | equation | compartment | EC | gene rule | PMID
ATPS4rpp: ATP synthase (four protons for one ATP) (periplasm) | ADP [cytoplasm] + Phosphate [cytoplasm] + 4 H+ [periplasm] -> H2O [cytoplasm] + 3 H+ [cytoplasm] + ATP [cytoplasm] | several | 3.6.3.14 | ((atpF [b3736] and atpE [b3737] and atpB [b3738]) and (atpC [b3731] and atpD [b3732] and atpG [b3733] and atpA [b3734] and atpH [b3735]) and atpI [b3739]) or ((atpF [b3736] and atpE [b3737] and atpB [b3738]) and (atpC [b3731] and atpD [b3732] and atpG [b3733] and atpA [b3734] and atpH [b3735])) | -
CYTBDpp: cytochrome oxidase bd (ubiquinol-8: 2 protons) (periplasm) | 2 H+ [cytoplasm] + Ubiquinol-8 [cytoplasm] + 0.5 O2 [cytoplasm] -> H2O [cytoplasm] + 2 H+ [periplasm] + Ubiquinone-8 [cytoplasm] | several | - | (appC [b0978] and appB [b0979]) or (cydA [b0733] and cydB [b0734]) | -
CYTBO3_4pp: cytochrome oxidase bo3 (ubiquinol-8: 4 protons) (periplasm) | 4 H+ [cytoplasm] + Ubiquinol-8 [cytoplasm] + 0.5 O2 [cytoplasm] -> H2O [cytoplasm] + 4 H+ [periplasm] + Ubiquinone-8 [cytoplasm] | several | - | cyoD [b0429] and cyoC [b0430] and cyoB [b0431] and cyoA [b0432] | -
G3PD5: glycerol-3-phosphate dehydrogenase (ubiquinone-8) | Glycerol 3-phosphate + Ubiquinone-8 -> Ubiquinol-8 + Dihydroxyacetone phosphate | cytoplasm | - | (glpA [b2241] and glpB [b2242] and glpC [b2243]) or glpD [b3426] | -
G3PD7: glycerol-3-phosphate dehydrogenase (demethylmenaquinone-8) | Glycerol 3-phosphate + 2-Demethylmenaquinone 8 -> 2-Demethylmenaquinol 8 + Dihydroxyacetone phosphate | cytoplasm | 1.1.99.5 | glpA [b2241] and glpB [b2242] and glpC [b2243] | -
LDH_D2: D-lactate dehydrogenase | D-Lactate + Ubiquinone-8 -> Pyruvate + Ubiquinol-8 | cytoplasm | - | dld [b2133] | -
POX: pyruvate oxidase | H2O + Pyruvate + Ubiquinone-8 -> CO2 + Ubiquinol-8 + Acetate | cytoplasm | - | poxB [b0871] | -
NADH16pp: NADH dehydrogenase (ubiquinone-8 & 3 protons) (periplasm) | Nicotinamide adenine dinucleotide - reduced [cytoplasm] + 4 H+ [cytoplasm] + Ubiquinone-8 [cytoplasm] -> Ubiquinol-8 [cytoplasm] + 3 H+ [periplasm] + Nicotinamide adenine dinucleotide [cytoplasm] | several | 1.6.5.3 | nuoN [b2276] and nuoM [b2277] and nuoL [b2278] and nuoK [b2279] and nuoJ [b2280] and nuoI [b2281] and nuoH [b2282] and nuoG [b2283] and nuoF [b2284] and nuoE [b2285] and nuoC [b2286] and nuoB [b2287] and nuoA [b2288] | -
NADH18pp: NADH dehydrogenase (demethylmenaquinone-8 & 3 protons) (periplasm) | Nicotinamide adenine dinucleotide - reduced [cytoplasm] + 2-Demethylmenaquinone 8 [cytoplasm] + 4 H+ [cytoplasm] -> 2-Demethylmenaquinol 8 [cytoplasm] + 3 H+ [periplasm] + Nicotinamide adenine dinucleotide [cytoplasm] | several | 1.6.5.3 | nuoN [b2276] and nuoM [b2277] and nuoL [b2278] and nuoK [b2279] and nuoJ [b2280] and nuoI [b2281] and nuoH [b2282] and nuoG [b2283] and nuoF [b2284] and nuoE [b2285] and nuoC [b2286] and nuoB [b2287] and nuoA [b2288] | -
NADH5: NADH dehydrogenase (ubiquinone-8 ) | Nicotinamide adenine dinucleotide - reduced + H+ + Ubiquinone-8 -> Nicotinamide adenine dinucleotide + Ubiquinol-8 | cytoplasm | - | ndh [b1109] | -
NADH9: NADH dehydrogenase (demethylmenaquinone-8 & 0 protons) | Nicotinamide adenine dinucleotide - reduced + 2-Demethylmenaquinone 8 + H+ -> 2-Demethylmenaquinol 8 + Nicotinamide adenine dinucleotide | cytoplasm | - | ndh [b1109] | -
NADPHQR2: NADPH Quinone Reductase (Ubiquinone-8) | H+ + Nicotinamide adenine dinucleotide phosphate - reduced + Ubiquinone-8 -> Ubiquinol-8 + Nicotinamide adenine dinucleotide phosphate | cytoplasm | - | mdaB [b3028] | -
NADPHQR4: NADPH Quinone Reductase (2-Demethylmenaquinone-8) | 2-Demethylmenaquinone 8 + H+ + Nicotinamide adenine dinucleotide phosphate - reduced -> Nicotinamide adenine dinucleotide phosphate + 2-Demethylmenaquinol 8 | cytoplasm | - | mdaB [b3028] | -
NADTRHD: NAD transhydrogenase | Nicotinamide adenine dinucleotide phosphate - reduced + Nicotinamide adenine dinucleotide -> Nicotinamide adenine dinucleotide - reduced + Nicotinamide adenine dinucleotide phosphate | cytoplasm | 1.6.1.1, 1.6.1.2, 1.6.1.3 | sthA [b3962] or (pntB [b1602] and pntA [b1603]) | -
PPK2r: polyphosphate kinase | Diphosphate + ATP -> ADP + Inorganic triphosphate | cytoplasm | - | ppk [b2501] | -
PPK2r_reverse | Inorganic triphosphate + ADP -> ATP + Diphosphate | cytoplasm | - | ppk [b2501] | -
PPKr: polyphosphate kinase | ATP + Phosphate -> ADP + Diphosphate | cytoplasm | - | ppk [b2501] | -
SUCDi: succinate dehydrogenase (irreversible) | Succinate + Ubiquinone-8 -> Ubiquinol-8 + Fumarate | cytoplasm | - | sdhC [b0721] and sdhD [b0722] and sdhA [b0723] and sdhB [b0724] | -
THD2pp: NAD(P) transhydrogenase (periplasm) | Nicotinamide adenine dinucleotide - reduced [cytoplasm] + Nicotinamide adenine dinucleotide phosphate [cytoplasm] + 2 H+ [periplasm] -> Nicotinamide adenine dinucleotide [cytoplasm] + 2 H+ [cytoplasm] + Nicotinamide adenine dinucleotide phosphate - reduced [cytoplasm] | several | 1.6.1.1 | pntB [b1602] and pntA [b1603] | -
TRDR: thioredoxin reductase (NADPH) | Oxidized thioredoxin + H+ + Nicotinamide adenine dinucleotide phosphate - reduced -> Reduced thioredoxin + Nicotinamide adenine dinucleotide phosphate | cytoplasm | 1.6.4.5, 1.8.1.9 | (trxA [b3781] and trxB [b0888]) or (trxB [b0888] and trxC [b2582]) | -
ATPS4rpp_reverse | H2O [cytoplasm] + 3 H+ [cytoplasm] + ATP [cytoplasm] -> Phosphate [cytoplasm] + ADP [cytoplasm] + 4 H+ [periplasm] | several | - | ((atpF [b3736] and atpE [b3737] and atpB [b3738]) and (atpC [b3731] and atpD [b3732] and atpG [b3733] and atpA [b3734] and atpH [b3735]) and atpI [b3739]) or ((atpF [b3736] and atpE [b3737] and atpB [b3738]) and (atpC [b3731] and atpD [b3732] and atpG [b3733] and atpA [b3734] and atpH [b3735])) | -
PPKr_reverse | ADP + Diphosphate -> Phosphate + ATP | cytoplasm | - | ppk [b2501] | -
CRNBTCT: gamma-butyrobetainyl-CoA: carnitine CoA transferase | L-Carnitine + gamma-butyrobetainyl-CoA -> gamma-butyrobetaine + L-Carnitinyl-CoA | cytoplasm | 2.8.3.21 | caiB [b0038] | -
CRNCAR: carnitine-CoA racemase | L-Carnitinyl-CoA -> D-carnitinyl-CoA | cytoplasm | 5.1.1 | caiD [b0036] | -
CRNCAR_reverse | D-carnitinyl-CoA -> L-Carnitinyl-CoA | cytoplasm | - | caiD [b0036] | -
CRNCDH: Carnityl-CoA dehydratse | L-Carnitinyl-CoA -> H2O + crotonobetainyl-CoA | cytoplasm | 4.2.1.149 | caiD [b0036] | -
CRNCBCT: crotonobetainyl-CoA: carnitine CoA transferase | crotonobetainyl-CoA + L-Carnitine -> crotonobetaine + L-Carnitinyl-CoA | cytoplasm | 2.8.3.21 | caiB [b0038] | -
CRNBTCT_reverse | gamma-butyrobetaine + L-Carnitinyl-CoA -> gamma-butyrobetainyl-CoA + L-Carnitine | cytoplasm | - | caiB [b0038] | -
CRNCBCT_reverse | crotonobetaine + L-Carnitinyl-CoA -> L-Carnitine + crotonobetainyl-CoA | cytoplasm | - | caiB [b0038] | -
CRNCDH_reverse | crotonobetainyl-CoA + H2O -> L-Carnitinyl-CoA | cytoplasm | - | caiD [b0036] | -
CYTBD2pp: cytochrome oxidase bd (menaquinol-8: 2 protons) (periplasm) | 2 H+ [cytoplasm] + Menaquinol 8 [cytoplasm] + 0.5 O2 [cytoplasm] -> Menaquinone 8 [cytoplasm] + H2O [cytoplasm] + 2 H+ [periplasm] | several | - | appC [b0978] and appB [b0979] | -
G3PD6: glycerol-3-phosphate dehydrogenase (menaquinone-8) | Menaquinone 8 + Glycerol 3-phosphate -> Dihydroxyacetone phosphate + Menaquinol 8 | cytoplasm | - | glpA [b2241] and glpB [b2242] and glpC [b2243] | -
NADH10: NADH dehydrogenase (menaquinone-8 & 0 protons) | Menaquinone 8 + Nicotinamide adenine dinucleotide - reduced + H+ -> Nicotinamide adenine dinucleotide + Menaquinol 8 | cytoplasm | - | ndh [b1109] | -
NADH17pp: NADH dehydrogenase (menaquinone-8 & 3 protons) (periplasm) | Menaquinone 8 [cytoplasm] + Nicotinamide adenine dinucleotide - reduced [cytoplasm] + 4 H+ [cytoplasm] -> Nicotinamide adenine dinucleotide [cytoplasm] + 3 H+ [periplasm] + Menaquinol 8 [cytoplasm] | several | 1.6.5.3 | nuoN [b2276] and nuoM [b2277] and nuoL [b2278] and nuoK [b2279] and nuoJ [b2280] and nuoI [b2281] and nuoH [b2282] and nuoG [b2283] and nuoF [b2284] and nuoE [b2285] and nuoC [b2286] and nuoB [b2287] and nuoA [b2288] | -
NADPHQR3: NADPH Quinone Reductase (Menaquinone-8) | Menaquinone 8 + H+ + Nicotinamide adenine dinucleotide phosphate - reduced -> Nicotinamide adenine dinucleotide phosphate + Menaquinol 8 | cytoplasm | - | mdaB [b3028] | -

Genes: atpF, atpE, atpB, atpC, atpD, atpG, atpA, atpH, atpI, caiB, caiD, appC, appB, cydA, cydB, cyoD, cyoC, cyoB, cyoA, glpA, glpB, glpC, glpD, dld, ndh, nuoN, nuoM, nuoL, nuoK, nuoJ, nuoI, nuoH, nuoG, nuoF, nuoE, nuoC, nuoB, nuoA, mdaB, sthA, pntB, pntA, poxB, ppk, sdhC, sdhD, sdhA, sdhB, trxA, trxB, trxC